GCA_030284685.1 (dienerlab/2026_strain_course): THRBIOSYN-GS
Organism: an organism or community that the file does not name
7 reactions and 5 genes.

reaction | equation | compartment | EC | gene rule | PMID
rxn00337_c0: ATP:L-aspartate 4-phosphotransferase | ATP + L-Aspartate <-> ADP + 4-Phospho-L-aspartate | cytosol | 2.7.2.4 | JASUZV010000016_1_7 | -
rxn01643_c0: L-Aspartate-4-semialdehyde:NADP+ oxidoreductase (phosphorylating) | Phosphate + NADP + L-Aspartate4-semialdehyde <-> H+ + NADPH + 4-Phospho-L-aspartate | cytosol | 1.2.1.11 | JASUZV010000001_1_162 | -
rxn01301_c0: L-Homoserine:NAD+ oxidoreductase | H+ + NADH + L-Aspartate4-semialdehyde -> NAD + L-Homoserine | cytosol | 1.1.1.3 | JASUZV010000006_1_53 | -
rxn01300_c0: ATP:L-homoserine O-phosphotransferase | ATP + L-Homoserine -> H+ + ADP + O-Phospho-L-homoserine | cytosol | 2.7.1.39 | JASUZV010000006_1_54 | -
rxn01069_c0: O-phospho-L-homoserine phosphate-lyase (adding water;L-threonine-forming) | H2O + O-Phospho-L-homoserine <-> Phosphate + L-Threonine | cytosol | 4.2.3.1 | JASUZV010000010_1_3 | -
rxn01302_c0: L-Homoserine:NADP+ oxidoreductase | H+ + NADPH + L-Aspartate4-semialdehyde -> NADP + L-Homoserine | cytosol | 1.1.1.3 | JASUZV010000006_1_53 | -
rxn03446_c0: O-Phospho-4-hydroxy-L-threonine phospho-lyase (adding water) | H2O + 4-(Phosphonooxy)-threonine <-> Phosphate + 4-Hydroxy-L-threonine | cytosol | 4.2.3.1 | JASUZV010000010_1_3 | -